One subsystem of Path2Models BMID000000141563, a genome-scale metabolic model of Rhodospirillum centenum (strain ATCC 51521 / SW): 1 reaction and 4 genes.
The model assigns no subsystems; reactions are grouped by the KEGG pathway of their KEGG reaction, so a group may be only a fragment of its pathway. Arrows are two-way because the pipeline did not curate directions.

1. Acetyl-CoA:carbon-dioxide ligase (ADP-forming), EC 6.4.1.2
   H(+) + malonyl-CoA(5-) + ADP + phosphate ⇌ acetyl-CoA(4-) + ATP + bicarbonate  (intracellular)
   Genes: RC1_0928 or RC1_0929 or RC1_2670 or RC1_2833
   KEGG R00742

Genes: RC1_0928, RC1_0929, RC1_2670, RC1_2833

Subsystem: Tetracycline biosynthesis